One subsystem of AGORA2 Escherichia coli 93 0056, a genome-scale metabolic model of Escherichia coli 93 0056, version 2.01: 21 reactions and 32 genes.

reaction | equation | compartment | EC | gene rule | PMID
aspartate kinase, irreversible | L-aspartate + ATP -> 4-Phospho-L-aspartate + ADP | cytosol | - | 1005404.3.186.peg or 1005404.3.4892.peg or 1005404.3.4977.peg | -
aspartate-semialdehyde dehydrogenase | L-Aspartate 4-semialdehyde + Nicotinamide adenine dinucleotide phosphate + hydrogenphosphate <-> 4-Phospho-L-aspartate + proton + Nicotinamide adenine dinucleotide phosphate - reduced | cytosol | 1.2.1.11 | 1005404.3.4264_2.peg | -
choline dehydrogenase | Choline + Nicotinamide adenine dinucleotide -> betaine aldehyde + proton + Nicotinamide adenine dinucleotide - reduced | cytosol | 1.1.1.-, 1.1.1.1 | EC930056_RS22125 or (EC930056_RS14545 or EC930056_RS22025 or EC930056_RS03835 or EC930056_RS00355 or EC930056_RS15965) | -
betaine-aldehyde dehydrogenase | betaine aldehyde + Water + Nicotinamide adenine dinucleotide -> glycine betaine + 2 proton + Nicotinamide adenine dinucleotide - reduced | cytosol | 1.2.1.8 | EC930056_RS22120 | -
betaine-aldehyde dehydrogenase | betaine aldehyde + Water + Nicotinamide adenine dinucleotide phosphate -> glycine betaine + 2 proton + Nicotinamide adenine dinucleotide phosphate - reduced | cytosol | 1.2.1.8 | EC930056_RS22120 | -
homoserine dehydrogenase (NADH) | L-homoserine + Nicotinamide adenine dinucleotide <-> L-Aspartate 4-semialdehyde + proton + Nicotinamide adenine dinucleotide - reduced | cytosol | 1.1.1.3 | 1005404.3.186_1.peg or 1005404.3.4892_1.peg | -
homoserine dehydrogenase (NADPH) | L-homoserine + Nicotinamide adenine dinucleotide phosphate <-> L-Aspartate 4-semialdehyde + proton + Nicotinamide adenine dinucleotide phosphate - reduced | cytosol | 1.1.1.3 | 1005404.3.186.peg or 1005404.3.4892.peg | -
homoserine kinase | ATP + L-homoserine -> ADP + proton + O-phosphonato-L-homoserine(2-) | cytosol | 2.7.1.39 | 1005404.3.187_6.peg | -
Threonine Synthase | Water + O-phosphonato-L-homoserine(2-) -> hydrogenphosphate + L-threonine | cytosol | 4.2.3.1 | 1005404.3.188.peg | -
Threonine aldolase | L-threonine -> Acetaldehyde + Glycine | cytosol | - | 1005404.3.1180.peg | -
glycine-cleavage complex | Glycine + proton + Lipoylprotein -> S-Aminomethyldihydrolipoylprotein + Carbon dioxide | cytosol | 1.4.4.2 | EC930056_RS07240 | -
glycine cleavage complex | S-Aminomethyldihydrolipoylprotein + 5,6,7,8-Tetrahydrofolate -> Dihydrolipolprotein + 5,10-Methylenetetrahydrofolate + Ammonium | cytosol | 2.1.2.10 | (EC930056_RS07235 and EC930056_RS07230) or (EC930056_RS09135 or WP_001028610.1) | -
glycine-cleavage complex | Dihydrolipolprotein + Nicotinamide adenine dinucleotide -> proton + Lipoylprotein + Nicotinamide adenine dinucleotide - reduced | cytosol | 1.8.1.4 | EC930056_RS23250 or (EC930056_RS07240 and EC930056_RS07235) or (unknown gene and EC930056_RS07235 and unknown gene) | -
Glycine Hydroxymethyltransferase, Reversible | L-serine + 5,6,7,8-Tetrahydrofolate <-> Glycine + Water + 5,10-Methylenetetrahydrofolate | cytosol | 2.1.2.1 | 1005404.3.3365.peg | -
glycine C-acetyltransferase | Acetyl-CoA + Glycine <-> L-2-amino-3-oxobutanoic acid + Coenzyme A | cytosol | 2.3.1.29 | 1005404.3.4506_4.peg | -
L-threonine dehydrogenase | Nicotinamide adenine dinucleotide + L-threonine -> L-2-amino-3-oxobutanoic acid + proton + Nicotinamide adenine dinucleotide - reduced | cytosol | 1.1.1.103 | 1005404.3.4505.peg | -
L-Threonine Deaminase | L-threonine -> 2-Oxobutanoate + Ammonium | cytosol | 4.3.1.19 | 1005404.3.3965_2.peg or 1005404.3.4712_3.peg | -
O-carbamoyl-L-serine ammonia-lyase (decarboxylating; pyruvate-forming) | Water + proton + O-Carbamoyl-L-serine <-> Carbon dioxide + 2 Ammonium + Pyruvate | cytosol | - | WP_000626399.1 | -
Phosphoserine Transaminase | 3-phosphonatooxypyruvate(3-) + L-glutamate -> 2-Oxoglutarate + O-Phospho-L-serine | cytosol | 2.6.1.52 | 1005404.3.1217_2.peg | -
Phosphoserine Phosphatase (L-Serine) | Water + O-Phospho-L-serine -> hydrogenphosphate + L-serine | cytosol | 3.1.3.3 | 1005404.3.169_4.peg | -
d_Serine deaminase | D-serine -> Ammonium + Pyruvate | cytosol | 4.3.1.18 | WP_000426437.1 or EC930056_RS09770 | -

Genes: 1005404.3.4264_2.peg, 1005404.3.186.peg, 1005404.3.4892.peg, 1005404.3.4977.peg, EC930056_RS22120, EC930056_RS22125, EC930056_RS14545, EC930056_RS22025, EC930056_RS03835, EC930056_RS00355, EC930056_RS15965, EC930056_RS07240, EC930056_RS07235, EC930056_RS07230, EC930056_RS09135, WP_001028610.1, EC930056_RS23250, 1005404.3.3365.peg, 1005404.3.4506_4.peg, 1005404.3.186_1.peg, 1005404.3.4892_1.peg, 1005404.3.187_6.peg, WP_000626399.1, 1005404.3.1217_2.peg, 1005404.3.169_4.peg, WP_000426437.1, EC930056_RS09770, 1005404.3.1180.peg, 1005404.3.4505.peg, 1005404.3.3965_2.peg, 1005404.3.4712_3.peg, 1005404.3.188.peg

Subsystem: Glycine, serine, alanine, and threonine metabolism